Efferocytosis - Helicobacter pylori SouthAfrica20
KEGG pathway hpys04148
Organism: Helicobacter pylori SouthAfrica20 (Prokaryotes > Bacteria > Campylobacterota > Helicobacter)
The steps and any description are KEGG's general ones. This genome's genes are matched to them by orthology.
Class: Cellular Processes > Transport and catabolism

## Genes
  rocF (HPSA20_1616): arginase [K01476; EC 3.5.3.1]
  petA (HPSA20_1701): ubiquinol-cytochrome c reductase, iron-sulfur subunit [K00411; EC 7.1.1.8]
